One subsystem of MegaModel for ASV00325;seqs=72251;samples=398 from 1 members (ModelSEED/MicrobiomeNotebooks), a genome-scale metabolic model of an organism or community that the file does not name: 3 reactions and 1 gene.
The model file names no subsystems; reactions are grouped by the subsystem or pathway that their identifiers have in BiGG, VMH, KEGG or MetaCyc, so a group may be only a fragment of its pathway.

reaction | equation | compartment | EC | gene rule | PMID
GTP 7, 8-8, 9-Dihydrolase | GTP + H2O -> Formamidopyrimidine nucleoside triphosphate | cytosol | 3.5.4.16 | ADH74_RS19085 | -
2-Amino-4-Hydroxy-6- (Erythro-1, 2, 3-Trihydroxypropyl) Dihydropteridine Triphosphate 7, 8-8, 9-Dihydrolase | 7,8-dihydroneopterin 3-triphosphate(4-) + H2O -> 2,5-Diamino-6-(5-triphosphoryl-3,4-trihydroxy-2-oxopentyl)- amino-4-oxopyrimidine | cytosol | 3.5.4.16 | ADH74_RS19085 | -
GTP 7, 8-8, 9-Dihydrolase | 2,5-Diaminopyrimidine nucleoside triphosphate -> 2,5-Diamino-6-(5-triphosphoryl-3,4-trihydroxy-2-oxopentyl)- amino-4-oxopyrimidine | cytosol | 3.5.4.16 | ADH74_RS19085 | -

Subsystem: TETRAHYDROBIOPTERIN METABOLISM